AGORA2 Clostridioides difficile M68: Exchange/demand reaction
Organism: Clostridioides difficile M68
206 reactions and 118 genes.

1. Demand for ATP, Cytosolic
   ATP + H2O => ADP + H+ + phosphate  (cytosol)

2. DNA replication
   => DNA replication  (cytosol)
   Genes: CDM68_RS06465 and CDM68_RS13320 and CDM68_RS17125 and unknown gene and (CDM68_RS18980 or WP_003429299.1 or CDM68_RS19825 or CDM68_RS16740) and CDM68_RS18085 and CDM68_RS19110 and CDM68_RS18340 and CDM68_RS01850 and (CDM68_RS17545 or CDM68_RS12285 or CDM68_RS06515) and (WP_022616359.1 or CDM68_RS19125) and (CDM68_RS06230 or CDM68_RS10680) and unknown gene and CDM68_RS19280 and (WP_003428260.1 or CDM68_RS06460) and (WP_021387786.1 or CDM68_RS06355) and unknown gene and CDM68_RS19105 and (CDM68_RS19130 or gyrA [WP_003429305.1]) and unknown gene and CDM68_RS19805 and (CDM68_RS07300 or dnaG [WP_009896376.1]) and CDM68_RS12720

3. Protein biosynthesis
   => Protein biosynthesis  (cytosol)
   Genes: CDM68_RS00675 and CDM68_RS00595 and CDM68_RS00380 and CDM68_RS00640 and CDM68_RS00520 and CDM68_RS03870 and CDM68_RS14115 and (CDM68_RS13310 or fmt [WP_003431156.1]) and CDM68_RS05805 and CDM68_RS00515 and CDM68_RS13420 and CDM68_RS14120 and CDM68_RS00630 and CDM68_RS12480 and CDM68_RS00560 and CDM68_RS13195 and unknown gene and CDM68_RS06270 and CDM68_RS13460 and CDM68_RS03795 and CDM68_RS00480 and CDM68_RS00510 and CDM68_RS18955 and unknown gene and CDM68_RS00580 and CDM68_RS05725 and CDM68_RS03800 and CDM68_RS03065 and CDM68_RS00625 and CDM68_RS00575 and CDM68_RS06250 and CDM68_RS16850 and CDM68_RS18380 and CDM68_RS11025 and CDM68_RS00540 and CDM68_RS00500 and unknown gene and CDM68_RS00585 and CDM68_RS12560 and CDM68_RS00590 and CDM68_RS12485 and CDM68_RS00505 and CDM68_RS00680 and CDM68_RS00565 and CDM68_RS00545 and CDM68_RS07645 and CDM68_RS00445 and CDM68_RS00450 and CDM68_RS03930 and CDM68_RS05735 and CDM68_RS06570 and unknown gene and CDM68_RS00425 and CDM68_RS18985 and CDM68_RS00535 and CDM68_RS00475 and CDM68_RS03875 and CDM68_RS12995 and CDM68_RS19100 and CDM68_RS18035 and CDM68_RS06395 and CDM68_RS00530 and CDM68_RS12715 and CDM68_RS18975 and CDM68_RS00650 and CDM68_RS00555 and CDM68_RS00550 and CDM68_RS18295 and CDM68_RS00570 and unknown gene and CDM68_RS00525 and CDM68_RS00455 and CDM68_RS00635 and CDM68_RS00390 and (CDM68_RS19265 or CDM68_RS14635) and CDM68_RS00495 and CDM68_RS18420

4. RNA transcription
   => RNA transcription  (cytosol)
   Genes: (rnc [WP_003428341.1] or CDM68_RS06220) and (CDM68_RS07525 or rpoD [WP_003429425.1] or CDM68_RS07305 or KNZ77_RS07330 [WP_009889336.1]) and unknown gene and CDM68_RS12675 and unknown genes and CDM68_RS06265 and CDM68_RS06525 and CDM68_RS00645 and (rnpA [WP_003429302.1] or CDM68_RS19095) and CDM68_RS00470 and unknown gene and CDM68_RS00465

Boundary reactions, cytosol, leaves the system: 4-Hydroxy-benzyl alcohol; 5-deoxyribose; 5-Methylthio-D-ribose; Hydroquinone; Sodium; Biotin; 5-Deoxyadenosine; teichuronic acid (GlcA + GalNac, 45 repeating unit); [ThiS protein].

Boundary reactions, cytosol, both ways: 4,5-dihydroxy-2,3-pentanedione; Produced biomass; Peptidoglycan polymer (n-1 subunits); Sulfur; Thiocarboxy-[ThiS protein].

Boundary reactions, extracellular space, both ways: 2-Dehydro-3-deoxy-D-gluconate; 2-methylbutyrate; 4-Aminobutanoate; 4-hydroxyphenylacetate; trans-4-hydroxy-L-proline; 5-Aminopentanoate; 5-Aminosalicylic Acid (Mesalamine); 7-Aminoclonazepam; chenodeoxycholate; lithocholate; Ursodiol; L-cysteate(1-); 4-Aminobenzoyl-Beta-Alanine; Acetate; Acetaldehyde; N-acetyl-D-glucosamine; Allodeoxycholic acid; Adenine; Adenosylcobalamin; D-alanine; L-alanine; L-alanyl-L-aspartate; L-alanyl-L-glutamine; L-alanyl-L-glutamate; L-alanylglycine; L-alanyl-L-histidine; L-alanyl-L-leucine; L-alanyl-L-threonine; Allolithocholic acid; Allantoin; 7-Amino Nitrozepam; L-arabinose; Arbutin; L-arginine; arsenite; arsenate; L-aspartate; (R)-3-hydroxybutyrate; Biotin; Butyrate; butanesulfonate; Balsalazide; calcium(2+); Cob(I)alamin; Cob(II)alamin; Cadmium; cellobiose; L-cysteinylglycine; Methanethiol; Chloramphenicol; Choline; Cholate; Choline sulfate; Chloride; Carbon dioxide; Co2+; L-Carnitine; chromate; cytosine; Cu2+; L-cysteine; Clonazepam; deoxycholic acid; Gemcitabine; 2,2-Difluorodeoxyuridine; glycochenodeoxycholate; 5,6-Dihydro-5-fluorouracil; 2-deoxy-D-ribose; Ethanolamine; ethanesulfonate; Ethanol; Fe2+; Fe3+; Ferrichrome; Folate; Formate; D-Fructose; galactitol; D-Glucosamine; glycolaldehyde; glycocholate; D-glucose; L-glutamate; Glycine; Glycyl-L-asparagine; Glycyl-L-aspartate; glycine betaine; Glycerol 3-phosphate; Gly-Cys; Glycyl-L-glutamine; Glycyl-L-glutamate; Glycylleucine; Glycyl-L-methionine; Glycylphenylalanine; Glycylproline; Glycyl-L-tyrosine; proton; Hydrogen; Water; hexanesulfonate; Hg2+; L-histidine; Hypoxanthine; L-isoleucine; Indole-3-propionate; Isethionic acid; Isobutyrate, 2-Methylpropanoate; Isocaproate; Isovalerate, 3-Methylbutanoate; potassium; D-lactate; L-lactate; Lactose; L-leucine; L-lysine; Maltose; Maltohexaose; maltotriose; D-Mannose; D-Methionine; L-methionine; L-methionyl-L-alanine; L-methionine-R-sulfoxide; L-Methionine Sulfoxide; magnesium; Mn2+; D-Mannitol; Molybdate; 3-(n-Morpholino)Propanesulfonic Acid; Menaquinone 7; methanesulfonate; Sodium; Nicotinate; Nitrosochloramphenicol; Neoprontosil; Ammonium; Nitrazepam, Benzalin, Neozepam; O2; octadecanoate (n-C18:0); Olsalazine; Ornithine; phenylacetate; Lead; p-Cresol; L-phenylalanine; Protoheme; keto-phenylpyruvate; hydrogenphosphate; (R)-Pantothenate; Propionate.

Boundary reactions, extracellular space, both ways: Phenylpropanoate; L-proline; Prontosil; Putrescine; Pyridoxamine; Pyridoxal; Pyridoxine; Pyruvate; D-ribose; Riboflavin; Salicin; Sulfanilamide; D-glucitol; L-serine; sulfate; Spermidine; Sulfasalazine; Stachyose; Succinate; Sucrose; sulfoacetate; Sulfapyridine; 1,2,4-Triaminobenzene; Taurine; taurocholate; taurochenodeoxycholate; Taurodeoxycholic acid; Thiamin; L-threonine; trimethylamine; Trehalose; L-tryptophan; L-tyrosine; uracil; L-valine; Xanthine; aldehydo-D-xylose; Zinc.

Genes: CDM68_RS06465, CDM68_RS13320, CDM68_RS17125, CDM68_RS18980, WP_003429299.1, CDM68_RS19825, CDM68_RS16740, CDM68_RS18085, CDM68_RS19110, CDM68_RS18340, CDM68_RS01850, CDM68_RS17545, CDM68_RS12285, CDM68_RS06515, WP_022616359.1, CDM68_RS19125, CDM68_RS06230, CDM68_RS10680, CDM68_RS19280, WP_003428260.1, CDM68_RS06460, WP_021387786.1, CDM68_RS06355, CDM68_RS19105, CDM68_RS19130, gyrA, CDM68_RS19805, CDM68_RS07300, dnaG, CDM68_RS12720, CDM68_RS00675, CDM68_RS00595, CDM68_RS00380, CDM68_RS00640, CDM68_RS00520, CDM68_RS03870, CDM68_RS14115, CDM68_RS13310, fmt, CDM68_RS05805, CDM68_RS00515, CDM68_RS13420, CDM68_RS14120, CDM68_RS00630, CDM68_RS12480, CDM68_RS00560, CDM68_RS13195, CDM68_RS06270, CDM68_RS13460, CDM68_RS03795, CDM68_RS00480, CDM68_RS00510, CDM68_RS18955, CDM68_RS00580, CDM68_RS05725, CDM68_RS03800, CDM68_RS03065, CDM68_RS00625, CDM68_RS00575, CDM68_RS06250, CDM68_RS16850, CDM68_RS18380, CDM68_RS11025, CDM68_RS00540, CDM68_RS00500, CDM68_RS00585, CDM68_RS12560, CDM68_RS00590, CDM68_RS12485, CDM68_RS00505, CDM68_RS00680, CDM68_RS00565, CDM68_RS00545, CDM68_RS07645, CDM68_RS00445, CDM68_RS00450, CDM68_RS03930, CDM68_RS05735, CDM68_RS06570, CDM68_RS00425, CDM68_RS18985, CDM68_RS00535, CDM68_RS00475, CDM68_RS03875, CDM68_RS12995, CDM68_RS19100, CDM68_RS18035, CDM68_RS06395, CDM68_RS00530, CDM68_RS12715, CDM68_RS18975, CDM68_RS00650, CDM68_RS00555, CDM68_RS00550, CDM68_RS18295, CDM68_RS00570, CDM68_RS00525, CDM68_RS00455, CDM68_RS00635, CDM68_RS00390, CDM68_RS19265, CDM68_RS14635, CDM68_RS00495, CDM68_RS18420, rnc, CDM68_RS06220, CDM68_RS07525, rpoD, CDM68_RS07305, KNZ77_RS07330, CDM68_RS12675, CDM68_RS06265, CDM68_RS06525, CDM68_RS00645, rnpA, CDM68_RS19095, CDM68_RS00470, CDM68_RS00465